Burkholderia_xenovorans_LB400_SEED_model (yw595/SEED): Exchange and demand reactions
Organism: Paraburkholderia xenovorans LB400
129 reactions.

Boundary reactions, extracellular, both ways: Urea; Thiamin; Deoxyinosine; Sorbitol; HYXN; Maltose; H2O; ala-L-glu-L; chromate; Deoxyuridine; Gly-Cys; Myristic acid; GLUM; gly-pro-L; MOPS; Cytidine; Thyminose; L-Glutamate; Gly-Phe; D-Ribose; Uracil; ethanesulfonate; Sucrose; L-Aspartate; Ornithine; Gly-Tyr; Phosphate; Glycerol; Dulcose; D-Methionine; Fe2+; Mn2+; D-Mannose; L-Histidine; D-Mannitol; H+; Arsenite; GABA; D-Glucarate; Xylose; L-Proline; Cu2+; methanesulfonate; Cd2+; L-Arginine; Molybdate; Hg2+; Cbl; Isethionate; Ala-His; Spermidine; D-Mucic acid; Cl-; Adenosine; gly-glu-L; Maltohexaose; Deoxyguanosine; gly-asn-L; fe3; Nitrate; L-Glutamine; N-Acetyl-D-mannosamine; L-Cysteate; L-Methionine S-oxide; Uridine; met-L-ala-L; Na+_Na; H2S2O3; L-Isoleucine; Thymidine; Deoxycytidine; Ca2+; Vitamin B12r; D-Glucose; gly-asp-L; Fumarate; Glucuronate; L-Methionine; L-Lactate; Sulfate; Succinate; D-Fructose; Amylotriose; Ferrichrome; Vitamin B12; L-Valine; Nitrite; 2-Oxoglutarate; NH3; L-Lysine; Ni2+; Gly-Met; Mg_Mg; ala-L-Thr-L; ocdca; Taurine; Zn2+; (R)-3-Hydroxybutanoate; Gly-Leu; Co2+; Gly-Gln; L-Leucine; Deoxyadenosine; Ala-Leu; butanesulfonate; O2; Palmitate; CO2; Sulfoacetate; L-alanylglycine; K+; Arsenate; L-methionine R-oxide; D-Galacturonate; Glycerol-3-phosphate; BET; GLCN; ala-L-asp-L; TRHL; L-Malate; L-Arabinose; N-Acetyl-D-glucosamine; Putrescine; Inosine; Pb; Cys-Gly; Ala-Gln; hexanesulfonate.

Boundary reactions, cytosol, both ways: Biomass.